Streptomycin biosynthesis - Corynebacterium pseudotuberculosis 316
KEGG pathway cpg00521
Organism: Corynebacterium pseudotuberculosis 316 (Prokaryotes > Bacteria > Actinomycetota > Corynebacterium)
Projected from a reference pathway through KEGG orthologs, so not all of it need apply to this organism.
Class: Metabolism > Biosynthesis of other secondary metabolites

Streptomycin is an aminocyclitol-aminoglycoside antibiotic produced by Streptomyces griseus. Streptomycin consists of aminocyclitol (streptidine), 6-deoxyhexose (streptose), and N-methyl-L-glucosamine moieties, which are formed by independent biosynthetic pathways. All of the moieties are derived from D-glucose. The streptidine moiety is synthesized via myo-inositol, which is then oxidized at C-1 and transaminated to give scyllo-inosamine. After phosphorylation, the compound is transamidinated by arginine. The same procedure is repeated at the C-3 position. The streptose moiety is made from D-glucose via a dTDP-glucose pathway. The exact biosynthetic route for the N-methyl-L-glucosamine moiety is unknown, though the biosynthetic gene cluster have been proposed.

dTDP-L-Rha biosynthesis, Glc-1P => dTDP-L-Rha (module M00793, complete in this genome)
(1) D-Glucose 1-phosphate => dTDP-glucose. dTTP + D-Glucose 1-phosphate <=> Diphosphate + dTDP-glucose (R02328, EC 2.7.7.24). Catalysed by glucose-1-phosphate thymidylyltransferase: rfbA (CP316_01255).
(2) dTDP-glucose => dTDP-4-oxo-6-deoxy-D-glucose. dTDP-glucose <=> dTDP-4-oxo-6-deoxy-D-glucose + H2O (R06513, EC 4.2.1.46). Catalysed by dTDP-glucose 4,6-dehydratase: rfbB (CP316_01265).
(3) dTDP-4-oxo-6-deoxy-D-glucose <=> dTDP-4-dehydro-beta-L-rhamnose (R06514, EC 5.1.3.13). Catalysed by dTDP-4-dehydrorhamnose 3,5-epimerase/reductase: rfbD (CP316_01260).
(4) dTDP-4-dehydro-beta-L-rhamnose => dTDP-L-rhamnose. dTDP-L-rhamnose + NADP+ <=> dTDP-4-dehydro-beta-L-rhamnose + NADPH + H+ (R02777, EC 1.1.1.133). Catalysed by dTDP-4-dehydrorhamnose 3,5-epimerase/reductase: rfbD.

Further reactions
- D-Glucose 1-phosphate <=> D-Glucose 6-phosphate (R08639, EC 5.4.2.2). Catalysed by phosphoglucomutase: CP316_08720.
- 1D-myo-Inositol 3-phosphate => myo-Inositol. 1D-myo-Inositol 3-phosphate + H2O <=> myo-Inositol + Orthophosphate (R01187, EC 3.1.3.25). Catalysed by myo-inositol-1(or 4)-monophosphatase: CP316_06255, CP316_07000.
- D-Glucose => D-Glucose 6-phosphate. ATP + D-Glucose <=> ADP + D-Glucose 6-phosphate (R00299, EC 2.7.1.2). Catalysed by glucokinase: CP316_07305, CP316_10620.

Compounds on the reference map, across all species
D-Glucose; D-Glucose 6-phosphate; D-Glucose 1-phosphate; myo-Inositol; Streptomycin; dTDP-4-dehydro-beta-L-rhamnose; 2,4,6/3,5-Pentahydroxycyclohexanone; dTDP-glucose; Streptidine 6-phosphate; Streptomycin 6-phosphate; 1-Amino-1-deoxy-scyllo-inositol; Dihydrostreptomycin 6-phosphate; 1-Amino-1-deoxy-scyllo-inositol 4-phosphate; 1-Guanidino-1-deoxy-scyllo-inositol 4-phosphate; 1D-1-Guanidino-3-amino-1,3-dideoxy-scyllo-inositol; dTDP-L-rhamnose; dTDP-L-dihydrostreptose; 1D-myo-Inositol 3-phosphate; 1-Guanidino-1-deoxy-scyllo-inositol; 1D-1-Guanidino-1-deoxy-3-dehydro-scyllo-inositol; O-(1->4)-alpha-L-Dihydrostreptosyl-streptidine 6-phosphate; NDP-N-methyl-L-glucosamine; N1-Amidinostreptamine 6-phosphate; dTDP-4-oxo-6-deoxy-D-glucose

Modules complete in this genome
- dTDP-L-Rha biosynthesis, Glc-1P => dTDP-L-Rha (M00793)

Related pathways
- Polyketide sugar unit biosynthesis
